Glycine and Serine Metabolism in an organism or community that the file does not name
Subsystem of B. Periplaneta americana iCG230 (Fxe/biomodels), a genome-scale metabolic model of an organism or community that the file does not name. It holds 3 reactions and 3 genes.

1. phosphoglycerate dehydrogenase (PGCD), EC 1.1.1.95
   3-Phospho-D-glycerate + Nicotinamide adenine dinucleotide_C21H26N7O14P2 ⇌ 3-Phosphohydroxypyruvate + H+_H + Nicotinamide adenine dinucleotide - reduced_C21H27N7O14P2  (cytosol)
   Genes: BPLAN_357
   Evidence: PMID 19880743

2. phosphoserine transaminase (PSERT), EC 2.6.1.52
   3-Phosphohydroxypyruvate + L-Glutamate_C5H8NO4 ⇌ 2-Oxoglutarate + O-Phospho-L-serine_C3H6NO6P  (cytosol)
   Genes: (BPLAN_212) or (BPLAN_490)
   Evidence: PMID 19880743

3. phosphoserine phosphatase (L-serine) (PSP_L), EC 3.1.3.3
   H2O_H2O + O-Phospho-L-serine_C3H6NO6P → Phosphate_HO4P + L-Serine_C3H7NO3  (cytosol)

Genes: BPLAN_357, BPLAN_212, BPLAN_490